Cardiolipin Biosynthesis CL(i-12:0/i-20:0/i-24:0/25:0) (SMP0479301)

Organism: Homo sapiens
Category: Metabolite Pathway / Metabolic

Description
Cardiolipin (CL) is an important component of the inner mitochondrial membrane where it constitutes about 20% of the total lipid composition. It is essential for the optimal function of numerous enzymes that are involved in mitochondrial energy metabolism (Wikipedia). Cardiolipin biosynthesis occurs mainly in the mitochondria, but there also exists an alternative synthesis route for CDP-diacylglycerol that takes place in the endoplasmic reticulum. This second route may supplement this pathway. All membrane-localized enzymes are coloured dark green in the image. First, dihydroxyacetone phosphate (or glycerone phosphate) from glycolysis is used by the cytosolic enzyme glycerol-3-phosphate dehydrogenase [NAD(+)] to synthesize sn-glycerol 3-phosphate. Second, the mitochondrial outer membrane enzyme glycerol-3-phosphate acyltransferase esterifies an acyl-group to the sn-1 position of sn-glycerol 3-phosphate to form 1-acyl-sn-glycerol 3-phosphate (lysophosphatidic acid or LPA). Third, the enzyme 1-acyl-sn-glycerol-3-phosphate acyltransferase converts LPA into phosphatidic acid (PA or 1,2-diacyl-sn-glycerol 3-phosphate) by esterifying an acyl-group to the sn-2 position of the glycerol backbone. PA is then transferred to the inner mitochondrial membrane to continue cardiolipin synthesis. Fourth, magnesium-dependent phosphatidate cytidylyltransferase catalyzes the conversion of PA into CDP-diacylglycerol. Fifth, CDP-diacylglycerol--glycerol-3-phosphate 3-phosphatidyltransferase synthesizes phosphatidylglycerophosphate (PGP). Sixth, phosphatidylglycerophosphatase and protein-tyrosine phosphatase dephosphorylates PGP to form phosphatidylglycerol (PG). Last, cardiolipin synthase catalyzes the synthesis of cardiolipin by transferring a phosphatidyl group from a second CDP-diacylglycerol to PG. It requires a divalent metal cation cofactor.

Proteins
Glycerol-3-phosphate dehydrogenase [NAD(+)], cytoplasmic (GPD1, P21695); 1-Acyl-sn-glycerol-3-phosphate acyltransferase epsilon (AGPAT5, Q9NUQ2); Phosphatidate cytidylyltransferase 2 (CDS2, O95674); CDP-diacylglycerol--glycerol-3-phosphate 3-phosphatidyltransferase, mitochondrial (PGS1, Q32NB8); Phosphatidylglycerophosphatase and protein-tyrosine phosphatase 1 (PTPMT1, Q8WUK0); Cardiolipin synthase (CRLS1, Q9UJA2); Glycerol-3-phosphate acyltransferase

Genes in the diagram
GPAM

Metabolites
CDP-DG(i-12:0/i-20:0); Coenzyme A; Cytidine monophosphate; Cytidine triphosphate; Dihydroxyacetone phosphate; Glycerol 3-phosphate; Hydrogen Ion; Isododecanoyl-CoA; Isoeicosanoyl-CoA; LysoPA(i-12:0/0:0); NAD; NADH; PA(i-12:0/i-20:0); PG(16:0/16:0); PGP(i-12:0/i-20:0); Phosphate; Pyrophosphate; Water

Reactions among these elements
1. Dihydroxyacetone phosphate + NADH => Glycerol 3-phosphate + NAD; catalyst: Glycerol-3-phosphate dehydrogenase [NAD(+)], cytoplasmic (GPD1)
2. Isododecanoyl-CoA + Glycerol 3-phosphate => Coenzyme A + LysoPA(i-12:0/0:0); catalyst: Glycerol-3-phosphate acyltransferase (GPAM)
3. LysoPA(i-12:0/0:0) + Isoeicosanoyl-CoA => PA(i-12:0/i-20:0) + Coenzyme A; catalyst: 1-Acyl-sn-glycerol-3-phosphate acyltransferase epsilon (AGPAT5)
4. Cytidine triphosphate + PA(i-12:0/i-20:0) => Pyrophosphate + CDP-DG(i-12:0/i-20:0); catalyst: Phosphatidate cytidylyltransferase 2 (CDS2)
5. CDP-DG(i-12:0/i-20:0) + Glycerol 3-phosphate => PGP(i-12:0/i-20:0) + Cytidine monophosphate; catalyst: CDP-diacylglycerol--glycerol-3-phosphate 3-phosphatidyltransferase, mitochondrial (PGS1)

References
PMID 16678169, PMID 21173190, PMID 22409430, PMID 16460752, PMID 24549054, PMID 7772607, PMID 14702039, PMID 17974005